One subsystem of HepG2model (SysBioChalmers/EnzymeConstrained_humanModels), a genome-scale metabolic model of Homo sapiens: 127 reactions and 4 genes.

- CoA + dodecanoylcarnitine <=> lauroyl-CoA + L-carnitine in the endoplasmic reticulum. HMR_2788 (EC 2.3.1.7), encoded by CRAT.
- dodecanoylcarnitine [endoplasmic reticulum] + L-carnitine [cytosol] <=> dodecanoylcarnitine [cytosol] + L-carnitine [endoplasmic reticulum]. HMR_2787, encoded by SLC22A5.
- L-carnitine [cytosol] + tridecanoylcarnitine [endoplasmic reticulum] <=> L-carnitine [endoplasmic reticulum] + tridecanoylcarnitine [cytosol]. HMR_2789, encoded by SLC22A5.
- CoA + tridecanoylcarnitine <=> L-carnitine + tridecanoyl-CoA in the endoplasmic reticulum. HMR_2790 (EC 2.3.1.7), encoded by CRAT.
- L-carnitine [cytosol] + tetradecanoylcarnitine [endoplasmic reticulum] <=> L-carnitine [endoplasmic reticulum] + tetradecanoylcarnitine [cytosol]. HMR_2791, encoded by SLC22A5.
- CoA + tetradecanoylcarnitine <=> L-carnitine + myristoyl-CoA in the endoplasmic reticulum. HMR_2792 (EC 2.3.1.7), encoded by CRAT.
- L-carnitine [cytosol] + tetradecenoylcarnitine(5) [endoplasmic reticulum] <=> L-carnitine [endoplasmic reticulum] + tetradecenoylcarnitine(5) [cytosol]. HMR_2793, encoded by SLC22A5.
- (9E)-tetradecenoyl-CoA + L-carnitine <=> CoA + tetradecenoylcarnitine(5) in the endoplasmic reticulum. HMR_2794 (EC 2.3.1.7), encoded by CRAT.
- L-carnitine [cytosol] + tetradecenoylcarnitine(7) [endoplasmic reticulum] <=> L-carnitine [endoplasmic reticulum] + tetradecenoylcarnitine(7) [cytosol]. HMR_2795, encoded by SLC22A5.
- (7Z)-tetradecenoyl-CoA + L-carnitine <=> CoA + tetradecenoylcarnitine(7) in the endoplasmic reticulum. HMR_2796 (EC 2.3.1.7), encoded by CRAT.
- L-carnitine [cytosol] + tetradecenoylcarnitine(9) [endoplasmic reticulum] <=> L-carnitine [endoplasmic reticulum] + tetradecenoylcarnitine(9) [cytosol]. HMR_2797, encoded by SLC22A5.
- 5-tetradecenoyl-CoA + L-carnitine <=> CoA + tetradecenoylcarnitine(9) in the endoplasmic reticulum. HMR_2798 (EC 2.3.1.7), encoded by CRAT.
- L-carnitine [cytosol] + pentadecanoylcarnitine [endoplasmic reticulum] <=> L-carnitine [endoplasmic reticulum] + pentadecanoylcarnitine [cytosol]. HMR_2799, encoded by SLC22A5.
- CoA + pentadecanoylcarnitine <=> L-carnitine + pentadecanoyl-CoA in the endoplasmic reticulum. HMR_2800 (EC 2.3.1.7), encoded by CRAT.
- L-carnitine [cytosol] + L-palmitoylcarnitine [endoplasmic reticulum] <=> L-carnitine [endoplasmic reticulum] + L-palmitoylcarnitine [cytosol]. HMR_2801, encoded by SLC22A5.
- CoA + L-palmitoylcarnitine <=> L-carnitine + palmitoyl-CoA in the endoplasmic reticulum. HMR_2803 (EC 2.3.1.7), encoded by CRAT.
- hexadecenoylcarnitine(9) [endoplasmic reticulum] + L-carnitine [cytosol] <=> hexadecenoylcarnitine(9) [cytosol] + L-carnitine [endoplasmic reticulum]. HMR_2805, encoded by SLC22A5.
- 7-hexadecenoyl-CoA + L-carnitine <=> CoA + hexadecenoylcarnitine(9) in the endoplasmic reticulum. HMR_2806 (EC 2.3.1.7), encoded by CRAT.
- L-carnitine [cytosol] + palmitoleoyl-carnitine [endoplasmic reticulum] <=> L-carnitine [endoplasmic reticulum] + palmitoleoyl-carnitine [cytosol]. HMR_2807, encoded by SLC22A5.
- CoA + palmitoleoyl-carnitine <=> L-carnitine + palmitoleoyl-CoA in the endoplasmic reticulum. HMR_2809 (EC 2.3.1.7), encoded by CRAT.
- heptadecanoylcarnitine [endoplasmic reticulum] + L-carnitine [cytosol] <=> heptadecanoylcarnitine [cytosol] + L-carnitine [endoplasmic reticulum]. HMR_2811, encoded by SLC22A5.
- CoA + heptadecanoylcarnitine <=> heptadecanoyl-CoA + L-carnitine in the endoplasmic reticulum. HMR_2812 (EC 2.3.1.7), encoded by CRAT.
- heptadecenoylcarnitine(7) [endoplasmic reticulum] + L-carnitine [cytosol] <=> heptadecenoylcarnitine(7) [cytosol] + L-carnitine [endoplasmic reticulum]. HMR_2813, encoded by SLC22A5.
- (10Z)-heptadecenoyl-CoA + L-carnitine <=> CoA + heptadecenoylcarnitine(7) in the endoplasmic reticulum. HMR_2814 (EC 2.3.1.7), encoded by CRAT.
- heptadecenoylcarnitine(8) [endoplasmic reticulum] + L-carnitine [cytosol] <=> heptadecenoylcarnitine(8) [cytosol] + L-carnitine [endoplasmic reticulum]. HMR_2815, encoded by SLC22A5.
- 9-heptadecenoyl-CoA + L-carnitine <=> CoA + heptadecenoylcarnitine(8) in the endoplasmic reticulum. HMR_2816 (EC 2.3.1.7), encoded by CRAT.
- L-carnitine [cytosol] + stearoylcarnitine [endoplasmic reticulum] <=> L-carnitine [endoplasmic reticulum] + stearoylcarnitine [cytosol]. HMR 2817, encoded by SLC22A5.
- CoA + stearoylcarnitine <=> L-carnitine + stearoyl-CoA in the endoplasmic reticulum. Carnitine O-Acetyltransferase (EC 2.3.1.7), encoded by CRAT.
- L-carnitine [cytosol] + octadecenoylcarnitine(5) [endoplasmic reticulum] <=> L-carnitine [endoplasmic reticulum] + octadecenoylcarnitine(5) [cytosol]. HMR 2821, encoded by SLC22A5.
- (13Z)-octadecenoyl-CoA + L-carnitine <=> CoA + octadecenoylcarnitine(5) in the endoplasmic reticulum. HMR_2822 (EC 2.3.1.7), encoded by CRAT.
- L-carnitine [cytosol] + octadecenoylcarnitine(7) [endoplasmic reticulum] <=> L-carnitine [endoplasmic reticulum] + octadecenoylcarnitine(7) [cytosol]. HMR_2823, encoded by SLC22A5.
- CoA + octadecenoylcarnitine(7) <=> cis-vaccenoyl-CoA + L-carnitine in the endoplasmic reticulum. HMR_2824 (EC 2.3.1.7), encoded by CRAT.
- L-carnitine [endoplasmic reticulum] + L-oleoylcarnitine [cytosol] => L-carnitine [cytosol] + L-oleoylcarnitine [endoplasmic reticulum]. HMR_2825, encoded by SLC22A5.
- L-carnitine [cytosol] + octadecenoylcarnitine(11) [endoplasmic reticulum] <=> L-carnitine [endoplasmic reticulum] + octadecenoylcarnitine(11) [cytosol]. HMR_2831, encoded by SLC22A5.
- CoA + L-oleoylcarnitine <=> L-carnitine + oleoyl-CoA in the endoplasmic reticulum. Carnitine O-Acetyltransferase (EC 2.3.1.7), encoded by CRAT.
- (9E)-octadecenoylcarnitine [cytosol] + L-carnitine [endoplasmic reticulum] => (9E)-octadecenoylcarnitine [endoplasmic reticulum] + L-carnitine [cytosol]. HMR_2829, encoded by SLC22A5.
- (9E)-octadecenoylcarnitine + CoA => (9E)-octadecenoyl-CoA + L-carnitine in the endoplasmic reticulum. HMR_2830 (EC 2.3.1.7), encoded by CRAT.
- (7Z)-octadecenoyl-CoA + L-carnitine <=> CoA + octadecenoylcarnitine(11) in the endoplasmic reticulum. HMR_2832 (EC 2.3.1.7), encoded by CRAT.
- (6Z,9Z)-octadecadienoylcarnitine [cytosol] + L-carnitine [endoplasmic reticulum] => (6Z,9Z)-octadecadienoylcarnitine [endoplasmic reticulum] + L-carnitine [cytosol]. HMR_2833, encoded by SLC22A5.
- (6Z,9Z)-octadecadienoylcarnitine + CoA => (6Z,9Z)-octadecadienoyl-CoA + L-carnitine in the endoplasmic reticulum. HMR_2834 (EC 2.3.1.7), encoded by CRAT.
- L-carnitine [cytosol] + nonadecanoylcarnitine [endoplasmic reticulum] <=> L-carnitine [endoplasmic reticulum] + nonadecanoylcarnitine [cytosol]. HMR_2835, encoded by SLC22A5.
- CoA + nonadecanoylcarnitine <=> L-carnitine + nonadecanoyl-CoA in the endoplasmic reticulum. HMR_2836 (EC 2.3.1.7), encoded by CRAT.
- eicosanoylcarnitine [endoplasmic reticulum] + L-carnitine [cytosol] <=> eicosanoylcarnitine [cytosol] + L-carnitine [endoplasmic reticulum]. HMR_2837, encoded by SLC22A5.
- CoA + eicosanoylcarnitine <=> eicosanoyl-CoA + L-carnitine in the endoplasmic reticulum. HMR_2838 (EC 2.3.1.7), encoded by CRAT.
- eicosenoylcarnitine(9) [endoplasmic reticulum] + L-carnitine [cytosol] <=> eicosenoylcarnitine(9) [cytosol] + L-carnitine [endoplasmic reticulum]. HMR_2839, encoded by SLC22A5.
- (11Z)-eicosenoyl-CoA + L-carnitine <=> CoA + eicosenoylcarnitine(9) in the endoplasmic reticulum. HMR_2840 (EC 2.3.1.7), encoded by CRAT.
- eicosenoylcarnitine(11) [endoplasmic reticulum] + L-carnitine [cytosol] <=> eicosenoylcarnitine(11) [cytosol] + L-carnitine [endoplasmic reticulum]. HMR_2841, encoded by SLC22A5.
- 9-eicosenoyl-CoA + L-carnitine <=> CoA + eicosenoylcarnitine(11) in the endoplasmic reticulum. HMR_2842 (EC 2.3.1.7), encoded by CRAT.
- eicosenoylcarnitine(7) [endoplasmic reticulum] + L-carnitine [cytosol] <=> eicosenoylcarnitine(7) [cytosol] + L-carnitine [endoplasmic reticulum]. HMR_2843, encoded by SLC22A5.
- (13Z)-eicosenoyl-CoA + L-carnitine <=> CoA + eicosenoylcarnitine(7) in the endoplasmic reticulum. HMR_2844 (EC 2.3.1.7), encoded by CRAT.
- (8Z,11Z)-eicosadienoylcarnitine [cytosol] + L-carnitine [endoplasmic reticulum] <=> (8Z,11Z)-eicosadienoylcarnitine [endoplasmic reticulum] + L-carnitine [cytosol]. HMR_2845, encoded by SLC22A5.
- (8Z,11Z)-eicosadienoyl-CoA + L-carnitine <=> (8Z,11Z)-eicosadienoylcarnitine + CoA in the endoplasmic reticulum. HMR_2846 (EC 2.3.1.7), encoded by CRAT.
- (5Z,8Z,11Z)-eicosatrienoylcarnitine [cytosol] + L-carnitine [endoplasmic reticulum] <=> (5Z,8Z,11Z)-eicosatrienoylcarnitine [endoplasmic reticulum] + L-carnitine [cytosol]. HMR_2847, encoded by SLC22A5.
- (5Z,8Z,11Z)-eicosatrienoyl-CoA + L-carnitine <=> (5Z,8Z,11Z)-eicosatrienoylcarnitine + CoA in the endoplasmic reticulum. HMR_2848 (EC 2.3.1.7), encoded by CRAT.
- heneicosanoylcarnitine [endoplasmic reticulum] + L-carnitine [cytosol] <=> heneicosanoylcarnitine [cytosol] + L-carnitine [endoplasmic reticulum]. HMR_2849, encoded by SLC22A5.
- CoA + heneicosanoylcarnitine <=> heneicosanoyl-CoA + L-carnitine in the endoplasmic reticulum. HMR_2850 (EC 2.3.1.7), encoded by CRAT.
- docosanoylcarnitine [endoplasmic reticulum] + L-carnitine [cytosol] <=> docosanoylcarnitine [cytosol] + L-carnitine [endoplasmic reticulum]. HMR 2851, encoded by SLC22A5.
- CoA + docosanoylcarnitine <=> docosanoyl-CoA + L-carnitine in the endoplasmic reticulum. Carnitine O-Acetyltransferase (EC 2.3.1.7), encoded by CRAT.
- docosenoylcarnitine [endoplasmic reticulum] + L-carnitine [cytosol] <=> docosenoylcarnitine [cytosol] + L-carnitine [endoplasmic reticulum]. HMR_2853, encoded by SLC22A5.
- (13Z)-docosenoyl-CoA + L-carnitine <=> CoA + docosenoylcarnitine in the endoplasmic reticulum. HMR_2854 (EC 2.3.1.7), encoded by CRAT.
- docosenoylcarnitine(11) [endoplasmic reticulum] + L-carnitine [cytosol] <=> docosenoylcarnitine(11) [cytosol] + L-carnitine [endoplasmic reticulum]. HMR_2855, encoded by SLC22A5.
- (11Z)-docosenoyl-CoA + L-carnitine <=> CoA + docosenoylcarnitine(11) in the endoplasmic reticulum. HMR_2856 (EC 2.3.1.7), encoded by CRAT.
- L-carnitine [cytosol] + octadecatrienoylcarnitine [endoplasmic reticulum] <=> L-carnitine [endoplasmic reticulum] + octadecatrienoylcarnitine [cytosol]. HMR 2857, encoded by SLC22A5.
- CoA + octadecatrienoylcarnitine <=> L-carnitine + linolenoyl-CoA in the endoplasmic reticulum. Carnitine O-Acetyltransferase (EC 2.3.1.7), encoded by CRAT.
- (6Z,9Z,12Z,15Z)-octadecatetraenoylcarnitine [cytosol] + L-carnitine [endoplasmic reticulum] <=> (6Z,9Z,12Z,15Z)-octadecatetraenoylcarnitine [endoplasmic reticulum] + L-carnitine [cytosol]. HMR 2861, encoded by SLC22A5.
- (6Z,9Z,12Z,15Z)-octadecatetraenoyl-CoA + L-carnitine <=> (6Z,9Z,12Z,15Z)-octadecatetraenoylcarnitine + CoA in the endoplasmic reticulum. Carnitine O-Acetyltransferase (EC 2.3.1.7), encoded by CRAT.
- (8Z,11Z,14Z,17Z)-eicosatetraenoylcarnitine [cytosol] + L-carnitine [endoplasmic reticulum] <=> (8Z,11Z,14Z,17Z)-eicosatetraenoylcarnitine [endoplasmic reticulum] + L-carnitine [cytosol]. HMR_2863, encoded by SLC22A5.
- (8Z,11Z,14Z,17Z)-eicosatetraenoyl-CoA + L-carnitine <=> (8Z,11Z,14Z,17Z)-eicosatetraenoylcarnitine + CoA in the endoplasmic reticulum. HMR_2864 (EC 2.3.1.7), encoded by CRAT.
- (5Z,8Z,11Z,14Z,17Z)-eicosapentaenoylcarnitine [cytosol] + L-carnitine [endoplasmic reticulum] <=> (5Z,8Z,11Z,14Z,17Z)-eicosapentaenoylcarnitine [endoplasmic reticulum] + L-carnitine [cytosol]. HMR 2865, encoded by SLC22A5.
- (5Z,8Z,11Z,14Z,17Z)-eicosapentaenoyl-CoA + L-carnitine <=> (5Z,8Z,11Z,14Z,17Z)-eicosapentaenoylcarnitine + CoA in the endoplasmic reticulum. Carnitine O-Acetyltransferase (EC 2.3.1.7), encoded by CRAT.
- (7Z,10Z,13Z,16Z,19Z)-docosapentaenoylcarnitine [cytosol] + L-carnitine [endoplasmic reticulum] <=> (7Z,10Z,13Z,16Z,19Z)-docosapentaenoylcarnitine [endoplasmic reticulum] + L-carnitine [cytosol]. HMR_2867, encoded by SLC22A5.
- (7Z,10Z,13Z,16Z,19Z)-docosapentaenoyl-CoA + L-carnitine <=> (7Z,10Z,13Z,16Z,19Z)-docosapentaenoylcarnitine + CoA in the endoplasmic reticulum. HMR_2868 (EC 2.3.1.7), encoded by CRAT.
- docosahexaenoylcarnitine [endoplasmic reticulum] + L-carnitine [cytosol] <=> docosahexaenoylcarnitine [cytosol] + L-carnitine [endoplasmic reticulum]. HMR_2869, encoded by SLC22A5.
- (4Z,7Z,10Z,13Z,16Z,19Z)-docosahexaenoyl-CoA + L-carnitine <=> CoA + docosahexaenoylcarnitine in the endoplasmic reticulum. HMR_2870 (EC 2.3.1.7), encoded by CRAT.
- (11Z,14Z,17Z)-eicosatrienoylcarnitine [cytosol] + L-carnitine [endoplasmic reticulum] <=> (11Z,14Z,17Z)-eicosatrienoylcarnitine [endoplasmic reticulum] + L-carnitine [cytosol]. HMR_2871, encoded by SLC22A5.
- (11Z,14Z,17Z)-eicosatrienoyl-CoA + L-carnitine <=> (11Z,14Z,17Z)-eicosatrienoylcarnitine + CoA in the endoplasmic reticulum. HMR_2872 (EC 2.3.1.7), encoded by CRAT.
- 13,16,19-docosatrienoylcarnitine [cytosol] + L-carnitine [endoplasmic reticulum] <=> 13,16,19-docosatrienoylcarnitine [endoplasmic reticulum] + L-carnitine [cytosol]. HMR_2873, encoded by SLC22A5.
- 13,16,19-docosatrienoyl-CoA + L-carnitine <=> 13,16,19-docosatrienoylcarnitine + CoA in the endoplasmic reticulum. HMR_2874 (EC 2.3.1.7), encoded by CRAT.
- 10,13,16,19-docosatetraenoylcarnitine [cytosol] + L-carnitine [endoplasmic reticulum] <=> 10,13,16,19-docosatetraenoylcarnitine [endoplasmic reticulum] + L-carnitine [cytosol]. HMR_2875, encoded by SLC22A5.
- 10,13,16,19-docosatetraenoyl-CoA + L-carnitine <=> 10,13,16,19-docosatetraenoylcarnitine + CoA in the endoplasmic reticulum. HMR_2876 (EC 2.3.1.7), encoded by CRAT.
- 12,15,18,21-tetracosatetraenoylcarnitine [cytosol] + L-carnitine [endoplasmic reticulum] <=> 12,15,18,21-tetracosatetraenoylcarnitine [endoplasmic reticulum] + L-carnitine [cytosol]. HMR_2878, encoded by SLC22A5.
- 12,15,18,21-tetracosatetraenoyl-CoA + L-carnitine <=> 12,15,18,21-tetracosatetraenoylcarnitine + CoA in the endoplasmic reticulum. HMR_2879 (EC 2.3.1.7), encoded by CRAT.
- L-carnitine [cytosol] + linoleic-carnitine [endoplasmic reticulum] <=> L-carnitine [endoplasmic reticulum] + linoleic-carnitine [cytosol]. HMR_2880, encoded by SLC22A5.
- CoA + linoleic-carnitine <=> L-carnitine + linoleoyl-CoA in the endoplasmic reticulum. HMR_2882 (EC 2.3.1.7), encoded by CRAT.
- gamma-linolenoylcarnitine [endoplasmic reticulum] + L-carnitine [cytosol] <=> gamma-linolenoylcarnitine [cytosol] + L-carnitine [endoplasmic reticulum]. HMR 2884, encoded by SLC22A5.
- CoA + gamma-linolenoylcarnitine <=> gamma-linolenoyl-CoA + L-carnitine in the endoplasmic reticulum. Carnitine O-Acetyltransferase (EC 2.3.1.7), encoded by CRAT.
- eicosatrienoylcarnitine [endoplasmic reticulum] + L-carnitine [cytosol] <=> eicosatrienoylcarnitine [cytosol] + L-carnitine [endoplasmic reticulum]. HMR 2888, encoded by SLC22A5.
- CoA + eicosatrienoylcarnitine <=> dihomo-gamma-linolenoyl-CoA + L-carnitine in the endoplasmic reticulum. Carnitine O-Acetyltransferase (EC 2.3.1.7), encoded by CRAT.
- arachidonyl-carnitine [endoplasmic reticulum] + L-carnitine [cytosol] <=> arachidonyl-carnitine [cytosol] + L-carnitine [endoplasmic reticulum]. HMR_2892, encoded by SLC22A5.
- arachidonyl-carnitine + CoA <=> arachidonyl-CoA + L-carnitine in the endoplasmic reticulum. HMR_2894 (EC 2.3.1.7), encoded by CRAT.
- L-carnitine [cytosol] + ocosatetraenoylcarnitine [endoplasmic reticulum] <=> L-carnitine [endoplasmic reticulum] + ocosatetraenoylcarnitine [cytosol]. HMR_2896, encoded by SLC22A5.
- (7Z,10Z,13Z,16Z)-docosatetraenoyl-CoA + L-carnitine <=> CoA + ocosatetraenoylcarnitine in the endoplasmic reticulum. HMR_2897 (EC 2.3.1.7), encoded by CRAT.
- (4Z,7Z,10Z,13Z,16Z)-docosapentaenoylcarnitine [cytosol] + L-carnitine [endoplasmic reticulum] <=> (4Z,7Z,10Z,13Z,16Z)-docosapentaenoylcarnitine [endoplasmic reticulum] + L-carnitine [cytosol]. HMR_2898, encoded by SLC22A5.
- (4Z,7Z,10Z,13Z,16Z)-docosapentaenoyl-CoA + L-carnitine <=> (4Z,7Z,10Z,13Z,16Z)-docosapentaenoylcarnitine + CoA in the endoplasmic reticulum. HMR_2899 (EC 2.3.1.7), encoded by CRAT.
- eicosadienoylcarnitine [endoplasmic reticulum] + L-carnitine [cytosol] <=> eicosadienoylcarnitine [cytosol] + L-carnitine [endoplasmic reticulum]. HMR_2900, encoded by SLC22A5.
- (11Z,14Z)-eicosadienoyl-CoA + L-carnitine <=> CoA + eicosadienoylcarnitine in the endoplasmic reticulum. HMR_2901 (EC 2.3.1.7), encoded by CRAT.
- (13Z,16Z)-docosadienoylcarnitine [cytosol] + L-carnitine [endoplasmic reticulum] <=> (13Z,16Z)-docosadienoylcarnitine [endoplasmic reticulum] + L-carnitine [cytosol]. HMR_2902, encoded by SLC22A5.
- (13Z,16Z)-docosadienoyl-CoA + L-carnitine <=> (13Z,16Z)-docosadienoylcarnitine + CoA in the endoplasmic reticulum. HMR_2903 (EC 2.3.1.7), encoded by CRAT.
- 10,13,16-docosatrienoylcarnitine [cytosol] + L-carnitine [endoplasmic reticulum] <=> 10,13,16-docosatrienoylcarnitine [endoplasmic reticulum] + L-carnitine [cytosol]. HMR_2904, encoded by SLC22A5.
- 10,13,16-docosatrienoyl-CoA + L-carnitine <=> 10,13,16-docosatrienoylcarnitine + CoA in the endoplasmic reticulum. HMR_2905 (EC 2.3.1.7), encoded by CRAT.
- CoA + tricosanoylcarnitine <=> L-carnitine + tricosanoyl-CoA in the cytosol. HMR_2906 (EC 2.3.1.21), encoded by CPT1A or CPT1B.
- L-carnitine [cytosol] + tricosanoylcarnitine [endoplasmic reticulum] <=> L-carnitine [endoplasmic reticulum] + tricosanoylcarnitine [cytosol]. HMR_2907, encoded by SLC22A5.
- CoA + tricosanoylcarnitine <=> L-carnitine + tricosanoyl-CoA in the endoplasmic reticulum. HMR_2908 (EC 2.3.1.7), encoded by CRAT.
- L-carnitine [cytosol] + tetracosanoylcarnitine [endoplasmic reticulum] <=> L-carnitine [endoplasmic reticulum] + tetracosanoylcarnitine [cytosol]. HMR_2910, encoded by SLC22A5.
- CoA + tetracosanoylcarnitine <=> L-carnitine + tetracosanoyl-CoA in the endoplasmic reticulum. HMR_2911 (EC 2.3.1.7), encoded by CRAT.
- (15Z)-tetracosenoylcarnitine [cytosol] + L-carnitine [endoplasmic reticulum] <=> (15Z)-tetracosenoylcarnitine [endoplasmic reticulum] + L-carnitine [cytosol]. HMR_2913, encoded by SLC22A5.
- (15Z)-tetracosenoyl-CoA + L-carnitine <=> (15Z)-tetracosenoylcarnitine + CoA in the endoplasmic reticulum. HMR_2914 (EC 2.3.1.7), encoded by CRAT.
- CoA + tetracosanoylcarnitine <=> L-carnitine + tetracosanoyl-CoA in the cytosol. HMR_2909 (EC 2.3.1.21), encoded by CPT1A or CPT1B.
- (15Z)-tetracosenoyl-CoA + L-carnitine <=> (15Z)-tetracosenoylcarnitine + CoA in the cytosol. HMR_2912 (EC 2.3.1.21), encoded by CPT1A or CPT1B.
- CoA + hexacosanoylcarnitine <=> hexacosanoyl-CoA + L-carnitine in the cytosol. HMR_2915 (EC 2.3.1.21), encoded by CPT1A or CPT1B.
- hexacosanoylcarnitine [endoplasmic reticulum] + L-carnitine [cytosol] <=> hexacosanoylcarnitine [cytosol] + L-carnitine [endoplasmic reticulum]. HMR_2916, encoded by SLC22A5.
- CoA + hexacosanoylcarnitine <=> hexacosanoyl-CoA + L-carnitine in the endoplasmic reticulum. HMR_2917 (EC 2.3.1.7), encoded by CRAT.
- hexacosenoylcarnitine [endoplasmic reticulum] + L-carnitine [cytosol] <=> hexacosenoylcarnitine [cytosol] + L-carnitine [endoplasmic reticulum]. HMR_2919, encoded by SLC22A5.
- CoA + hexacosenoylcarnitine <=> hexacosenoyl-CoA + L-carnitine in the cytosol. HMR_2918 (EC 2.3.1.21), encoded by CPT1A or CPT1B.
- (9Z,12Z,15Z,18Z,21Z)-tetracosapentaenoyl-CoA + L-carnitine <=> (9Z,12Z,15Z,18Z,21Z)-tetracosapentaenoylcarnitine + CoA in the cytosol. HMR_2921 (EC 2.3.1.21), encoded by CPT1A or CPT1B.
- (9Z,12Z,15Z,18Z,21Z)-tetracosapentaenoylcarnitine [cytosol] + L-carnitine [endoplasmic reticulum] <=> (9Z,12Z,15Z,18Z,21Z)-tetracosapentaenoylcarnitine [endoplasmic reticulum] + L-carnitine [cytosol]. HMR_2922, encoded by SLC22A5.
- (9Z,12Z,15Z,18Z,21Z)-tetracosapentaenoyl-CoA + L-carnitine <=> (9Z,12Z,15Z,18Z,21Z)-tetracosapentaenoylcarnitine + CoA in the endoplasmic reticulum. HMR_2923 (EC 2.3.1.7), encoded by CRAT.
- (9Z,12Z,15Z,18Z)-tetracosatetraenoyl-CoA + L-carnitine <=> (9Z,12Z,15Z,18Z)-tetracosatetraenoylcarnitine + CoA in the cytosol. HMR_2924 (EC 2.3.1.21), encoded by CPT1A or CPT1B.
- (9Z,12Z,15Z,18Z)-tetracosatetraenoylcarnitine [cytosol] + L-carnitine [endoplasmic reticulum] <=> (9Z,12Z,15Z,18Z)-tetracosatetraenoylcarnitine [endoplasmic reticulum] + L-carnitine [cytosol]. HMR_2925, encoded by SLC22A5.
- (9Z,12Z,15Z,18Z)-tetracosatetraenoyl-CoA + L-carnitine <=> (9Z,12Z,15Z,18Z)-tetracosatetraenoylcarnitine + CoA in the endoplasmic reticulum. HMR_2926 (EC 2.3.1.7), encoded by CRAT.
- (6Z,9Z,12Z,15Z,18Z)-tetracosapentaenoyl-CoA + L-carnitine <=> (6Z,9Z,12Z,15Z,18Z)-tetracosapentaenoylcarnitine + CoA in the cytosol. HMR_2927 (EC 2.3.1.21), encoded by CPT1A or CPT1B.
- (6Z,9Z,12Z,15Z,18Z)-tetracosapentaenoylcarnitine [cytosol] + L-carnitine [endoplasmic reticulum] <=> (6Z,9Z,12Z,15Z,18Z)-tetracosapentaenoylcarnitine [endoplasmic reticulum] + L-carnitine [cytosol]. HMR_2928, encoded by SLC22A5.
- (6Z,9Z,12Z,15Z,18Z)-tetracosapentaenoyl-CoA + L-carnitine <=> (6Z,9Z,12Z,15Z,18Z)-tetracosapentaenoylcarnitine + CoA in the endoplasmic reticulum. HMR_2929 (EC 2.3.1.7), encoded by CRAT.
- (6Z,9Z,12Z,15Z,18Z,21Z)-tetracosahexaenoyl-CoA + L-carnitine <=> (6Z,9Z,12Z,15Z,18Z,21Z)-tetracosahexaenoylcarnitine + CoA in the cytosol. HMR_2930 (EC 2.3.1.21), encoded by CPT1A or CPT1B.
- (6Z,9Z,12Z,15Z,18Z,21Z)-tetracosahexaenoylcarnitine [cytosol] + L-carnitine [endoplasmic reticulum] <=> (6Z,9Z,12Z,15Z,18Z,21Z)-tetracosahexaenoylcarnitine [endoplasmic reticulum] + L-carnitine [cytosol]. HMR_2931, encoded by SLC22A5.
- (6Z,9Z,12Z,15Z,18Z,21Z)-tetracosahexaenoyl-CoA + L-carnitine <=> (6Z,9Z,12Z,15Z,18Z,21Z)-tetracosahexaenoylcarnitine + CoA in the endoplasmic reticulum. HMR_2932 (EC 2.3.1.7), encoded by CRAT.
- CoA + hexacosenoylcarnitine <=> hexacosenoyl-CoA + L-carnitine in the endoplasmic reticulum. HMR_2920 (EC 2.3.1.7), encoded by CRAT.

Genes: SLC22A5, CRAT, CPT1A, CPT1B

Subsystem: Carnitine shuttle (endoplasmic reticular)